A KEGG organism pathway
Organism: Sphingomonas sp. J315 (Prokaryotes > Bacteria > Alphaproteobacteria > Sphingomonas)
The steps and any description are KEGG's general ones. This genome's genes are matched to them by orthology.
Only part of this genome's gene assignments is listed here.

Reactions:
* N-Acetyl-L-glutamate => N-Acetyl-L-glutamate 5-phosphate. ATP + N-Acetyl-L-glutamate <=> ADP + N-Acetyl-L-glutamate 5-phosphate (R02649, EC 2.7.2.8). Catalysed by acetylglutamate kinase: argB (LRS08_12610).
* N-(L-Arginino)succinate => L-Arginine + Fumarate. N-(L-Arginino)succinate <=> Fumarate + L-Arginine (R01086, EC 4.3.2.1). Catalysed by argininosuccinate lyase: argH (LRS08_08820).
* Ammonia => L-Glutamine. ATP + L-Glutamate + Ammonia <=> ADP + Orthophosphate + L-Glutamine (R00253, EC 6.3.1.2). Catalysed by glutamine synthetase: glnA (LRS08_02615).
* L-Glutamine => Carbamoyl phosphate. 2 ATP + L-Glutamine + HCO3- + H2O <=> 2 ADP + Orthophosphate + L-Glutamate + Carbamoyl phosphate (R00575, EC 6.3.5.5). Catalysed by carbamoyl-phosphate synthase large subunit: carB (LRS08_19525).
* L-Glutamine => Ammonia. L-Glutamine + H2O <=> L-Glutamate + Ammonia (R00256, EC 6.3.5.5). Catalysed by carbamoyl-phosphate synthase large subunit: carB.

This pathway is Arginine biosynthesis - Sphingomonas sp. J315.
KEGG pathway spjn00220
Class: Metabolism > Amino acid metabolism
